KEGGModel (opencobra/cobratoolbox): cinchona alkaloids biosynthesis
Organism: an organism or community that the file does not name
3 reactions.
The model file names no subsystems; reactions are grouped by the subsystem or pathway that their identifiers have in BiGG, VMH, KEGG or MetaCyc, so a group may be only a fragment of its pathway.

1. rxn12139 (R08496)
   Strictosidine <-> Corynantheal  (cytosol)

2. rxn12135 (R08491)
   Corynantheal <-> Cinchoninone  (cytosol)

3. rxn12140 (R08497)
   Corynantheal <-> Quinidinone  (cytosol)